# De Novo Triacylglycerol Biosynthesis TG(24:0/22:4(7Z,10Z,13Z,16Z)/22:6(4Z,7Z,10Z,13Z,16Z,19Z)) (SMP0134846, PW136514)

Organism: Mus musculus
Category: Metabolite Pathway / Metabolic
Propagated by homology from PW021366

## Summary
A triglyceride (TG, triacylglycerol, TAG, or triacylglyceride) is an ester derived from glycerol and three fatty acids. Triglycerides are the main constituents of body fat in humans and other animals, as well as vegetable fat. They are also present in the blood to enable the bidirectional transference of adipose fat and blood glucose from the liver, and are a major component of human skin oils. (Wikipedia) De novo biosynthesis of triglycerides is also known as the phosphatidic acid pathway, and it is mainly associated with the liver and adipose tissue. All membrane-localized enzymes are coloured dark green in the image. First, dihydroxyacetone phosphate (or glycerone phosphate) from glycolysis is used by the cytosolic enzyme glycerol-3-phosphate dehydrogenase [NAD(+)] to synthesize sn-glycerol 3-phosphate. Second, the mitochondrial outer membrane enzyme glycerol-3-phosphate acyltransferase esterifies an acyl-group to the sn-1 position of sn-glycerol 3-phosphate to form 1-acyl-sn-glycerol 3-phosphate (lysophosphatidic acid or LPA). The next three steps are localized to the endoplasmic reticulum membrane. The enzyme 1-acyl-sn-glycerol-3-phosphate acyltransferase converts LPA into phosphatidic acid (1,2-diacyl-sn-glycerol 3-phosphate) by esterifying an acyl-group to the sn-2 position of the glycerol backbone. Next, magnesium-dependent phosphatidate phosphatase catalyzes the conversion of phosphatidic acid into diacylglycerol. Last, the enzyme diacylglycerol O-acyltransferase synthesizes triacylglycerol from diacylglycerol and a fatty acyl-CoA.

## Reactions among these elements
1. Dihydroxyacetone phosphate + NADH => Glycerol 3-phosphate + NAD; catalysed by Glycerol-3-phosphate dehydrogenase [NAD(+)], cytoplasmic (Gpd1)
2. Tetracosanoyl-CoA   + Glycerol 3-phosphate => Coenzyme A + LysoPA(24:0/0:0); catalysed by Glycerol-3-phosphate acyltransferase (Gpam)
3. LysoPA(24:0/0:0) + Adrenoyl-CoA => Coenzyme A + PA(24:0/22:4(7Z,10Z,13Z,16Z)); catalysed by 1-Acyl-sn-glycerol-3-phosphate acyltransferase
4. PA(24:0/22:4(7Z,10Z,13Z,16Z)) + Water => DG(24:0/22:4(7Z,10Z,13Z,16Z)/0:0) + Phosphate; catalysed by Phosphatidate phosphatase
5. DG(24:0/22:4(7Z,10Z,13Z,16Z)/0:0) + Docosahexaenoyl-CoA => TG(24:0/22:4(7Z,10Z,13Z,16Z)/22:6(4Z,7Z,10Z,13Z,16Z,19Z)) + Coenzyme A; catalysed by Diacylglycerol O-acyltransferase

## Proteins
Glycerol-3-phosphate dehydrogenase [NAD(+)], cytoplasmic (Gpd1, P13707); Glycerol-3-phosphate dehydrogenase [NAD(+)], cytoplasmic (Gpd1, Q5DTS5); Glycerol-3-phosphate acyltransferase; 1-acyl-sn-glycerol-3-phosphate acyltransferase

## Genes in the diagram
Gpam, Agpat1, Lpin1, Dgat1

## Metabolites
Adrenoyl-CoA; Coenzyme A; DG(24:0/22:4(7Z,10Z,13Z,16Z)/0:0); Dihydroxyacetone phosphate; Docosahexaenoyl-CoA; Glycerol 3-phosphate; Hydrogen Ion; LysoPA(24:0/0:0); NAD; NADH; PA(24:0/22:4(7Z,10Z,13Z,16Z)); Phosphate; Tetracosanoyl-CoA  ; TG(24:0/22:4(7Z,10Z,13Z,16Z)/22:6(4Z,7Z,10Z,13Z,16Z,19Z)); Water

## References
PMID 3027100, PMID 3755721, PMID 3015943, PMID 1721057, PMID 16682971, PMID 16141072, PMID 9299423, PMID 14656967, PMID 15367102, PMID 11792863, PMID 11138012, PMID 9789033